Oxidative Phosphorylation in an organism or community that the file does not name
Subsystem of A_shahii (behzadk/ParaGEM), a genome-scale metabolic model of an organism or community that the file does not name. It holds 8 reactions and 6 genes.
The model file names no subsystems; reactions are grouped by the subsystem or pathway that their identifiers have in BiGG, VMH, KEGG or MetaCyc, so a group may be only a fragment of its pathway.

1. Calcium transport via ABC system (CA2abc), EC 3.6.3.8
   ATP [cytosol] + H2O [cytosol] + Calcium [extracellular space] -> ADP [cytosol] + Calcium [cytosol] + H+ [cytosol] + Phosphate [cytosol]
   Genes: CBK64463_1

2. Fumarate reductase (FRD7)
   Fumarate + Ubiquinol-8 -> Ubiquinone-8 + Succinate  (cytosol)

3. D-lactate dehydrogenase (LDH_D2)
   D-Lactate + Ubiquinone-8 -> Pyruvate + Ubiquinol-8  (cytosol)

4. Pyruvate oxidase (POX)
   H2O + Pyruvate + Ubiquinone-8 -> Acetate + CO2 + Ubiquinol-8  (cytosol)
   Genes: CBK63074_1

5. Thioredoxin reductase (NADPH) (TRDR), EC 1.8.1.9
   H+ + Nicotinamide adenine dinucleotide phosphate - reduced + Oxidized thioredoxin -> Nicotinamide adenine dinucleotide phosphate + Reduced thioredoxin  (cytosol)
   Genes: CBK62939_1 or CBK64510_1 or (CBK62939_1 and CBK64510_1) or (CBK63964_1 and CBK64510_1) or (CBK64510_1 and CBK64720_1)

6. Trithionate Reductase (TTONR1pp)
   Menaquinol 8 [cytosol] + Trithionate [periplasm] -> 4 H+ [cytosol] + Menaquinone 8 [cytosol] + Sulfite [periplasm] + Thiosulfate [periplasm]

7. Thiosulfate Dehydrogenase menaquinone 8  periplasm (TSULDHpp1)
   Menaquinol 8 [cytosol] + 2 H+ [periplasm] + Thiosulfate [periplasm] -> 2 H+ [cytosol] + Menaquinone 8 [cytosol] + Hydrogen sulfide [periplasm] + Sulfite [periplasm]

8. Trithionate Reductase (TTONR2pp)
   Ubiquinol-8 [cytosol] + Trithionate [extracellular space] -> 4 H+ [cytosol] + Ubiquinone-8 [cytosol] + Sulfite [extracellular space] + Thiosulfate [extracellular space]

Genes: CBK64463_1, CBK63074_1, CBK62939_1, CBK64510_1, CBK63964_1, CBK64720_1